One subsystem of AGORA2 Staphylococcus aureus M0104, a genome-scale metabolic model of Staphylococcus aureus M0104, version 2.01: 19 reactions and 20 genes.

1. Methyltransferase, EC 2.1.1.-
   5 Methyltetrahydropteroyltri L glutamate + S-Adenosyl-L-homocysteine + H+ ⇌ S-Adenosyl-L-methionine + Tetrahydropteroyltri L glutamate  (cytosol)
   Genes: B952_RS09260

2. S-adenosylhomocysteine nucleosidase reversible, EC 3.2.2.9
   S-Adenosyl-L-homocysteine + H2O ⇌ Adenine + S-Ribosyl-L-homocysteine  (cytosol)
   Genes: B952_RS15775 and B952_RS15775

3. S-ribosylhomocysteine cleavage enzyme, EC 4.4.1.21
   S-Ribosyl-L-homocysteine → 4,5-dihydroxy-2,3-pentanedione + L-homocysteine  (cytosol)
   Genes: B952_RS04760

4. Cystathionine Beta-Synthase, EC 4.2.1.22
   L-homocysteine + L-serine → L-cystathionine + H2O  (cytosol)
   Genes: 1224919.3.1115_8.peg or 1224919.3.1170_5.peg

5. Cystathionine G-Lyase, EC 4.4.1.1
   L-cystathionine + H2O → 2-Oxobutanoate + L-cysteine + Ammonium  (cytosol)
   Genes: B952_RS09640

6. O-succinylhomoserine lyase (elimination), reversible, EC 4.2.99.9
   H2O + O-Succinyl-L-homoserine ⇌ 2-Oxobutanoate + H+ + Ammonium + Succinate  (cytosol)
   Genes: B952_RS09275

7. O-succinylhomoserine lyase reversible, EC 4.2.99.9
   L-cysteine + O-Succinyl-L-homoserine ⇌ L-cystathionine + H+ + Succinate  (cytosol)
   Genes: B952_RS09275

8. cystathionine b-lyase, EC 4.4.1.8
   L-cystathionine + H2O → L-homocysteine + Ammonium + Pyruvate  (cytosol)
   Genes: B952_RS09270

9. Methionine Synthase, EC 2.1.1.13
   5-Methyltetrahydrofolate + L-homocysteine → H+ + L-methionine + 5,6,7,8-Tetrahydrofolate  (cytosol)

10. Methionine Adenosyltransferase, EC 2.5.1.6
   ATP + H2O + L-methionine → S-Adenosyl-L-methionine + phosphate + Diphosphate  (cytosol)
   Genes: B952_RS16655

11. L-methionine-S-oxide reductase, reversible, EC 1.8.4.13, 1.8.4.14
   L-Methionine Sulfoxide + Reduced thioredoxin ⇌ H2O + L-methionine + Oxidized thioredoxin  (cytosol)
   Genes: B952_RS07330 or B952_RS14630

12. cysteine synthase (Thiosulfate), EC 2.5.1.47
   O-Acetyl-L-serine + Reduced thioredoxin + thiosulfate(2-) ⇌ Acetate + L-cysteine + H+ + Sulfite + Oxidized thioredoxin  (cytosol)
   Genes: B952_RS08090 or B952_RS09915

13. Cysteine Desulfhydrase, EC 4.4.1.1
   L-cysteine + H2O → Hydrogen sulfide + Ammonium + Pyruvate  (cytosol)
   Genes: B952_RS09640 or B952_RS09270

14. cysteine synthase, EC 2.5.1.47
   O-Acetyl-L-serine + Hydrogen sulfide → Acetate + L-cysteine + H+  (cytosol)
   Genes: 1224919.3.1115_8.peg or 1224919.3.1170_5.peg

15. O-Acetyl-L-homoserine succinate-lyase (adding cysteine), EC 2.5.1.48
   O-Acetyl-L-homoserine + L-cysteine → Acetate + L-cystathionine + H+  (cytosol)
   Genes: 1224919.3.1042.peg

16. 5 methyltetrahydropteroyltriglutamate homocysteine S methyltransferase, EC 2.1.1.14
   5 Methyltetrahydropteroyltri L glutamate + L-homocysteine → L-methionine + Tetrahydropteroyltri L glutamate  (cytosol)
   Genes: 1224919.3.1039_18.peg

17. homoserine O-trans-acetylase, EC 2.3.1.31
   Acetyl-CoA + L-homoserine ⇌ O-Acetyl-L-homoserine + CoA  (cytosol)
   Genes: 1224919.3.708.peg

18. Serine acetyltransferase (EC 2.3.1.30)
   Acetyl-CoA + L-serine → O-Acetyl-L-serine + CoA  (cytosol)
   Genes: 1224919.3.1189_1.peg or 1224919.3.2077_3.peg

19. L-Serine Ammonia-Lyase Ec:4.3.1.17
   L-serine → Ammonium + Pyruvate  (cytosol)
   Genes: B952_RS06685 and B952_RS06690

Subsystem: Methionine and cysteine metabolism